NAD(P)/NADPH interconversion in an organism or community that the file does not name
Subsystem of L_lactis_3A (DriesClose/Validation-PaRMMoSaHN), a genome-scale metabolic model of an organism or community that the file does not name. It holds 20 reactions and 5 genes.

reaction | equation | compartment | EC | gene rule | PMID
rxn00077_c0: ATP:NAD+ 2'-phosphotransferase | ATP + NAD → H+ + ADP + NADP | cytosol | 2.7.1.23 | EABAIN_02040 | -
rxn00078_c0: ATP:NADH 2'-phosphotransferase | ATP + NADH → H+ + ADP + NADPH | cytosol | 2.7.1.86, 2.7.1.96 | EABAIN_02040 | -
rxn05747_c0: quinone reductase | H+ + NADH + Menaquinone 7 → NAD + mql7 | cytosol | 7.1.1.2, 1.6.5.3 | EABAIN_00225 or EABAIN_01915 | -
rxn06108_c0: NADH:ubiquinone oxidoreductase | H+ + NADH + Q → NAD + QH2 | cytosol | 7.1.1.2, 1.6.5.3 | EABAIN_01915 or EABAIN_04430 or EABAIN_04435 | -
rxn08972_c0: NADH dehydrogenase (ubiquinone-8 & 3 protons) (periplasm) | 5 H+ [cytosol] + NADH [cytosol] + Ubiquinone-8 [cytosol] ⇌ NAD [cytosol] + 4 H+ [extracellular space] + Ubiquinol-8 [cytosol] | several | 7.1.1.2, 1.6.5.3 | EABAIN_01915 | -
rxn08975_c0: dihydronicotinamide adenine dinucleotide-coenzyme Q reductase | H+ + NADH + Ubiquinone-8 → NAD + Ubiquinol-8 | cytosol | 7.1.1.2, 1.6.5.3 | EABAIN_01915 | -
rxn09523_c0: Complex I dehydrogenase | H+ + NADH + Ubiquinone-6 → NAD + Ubiquinol-6 | cytosol | 7.1.1.2, 1.6.5.3 | EABAIN_01915 | -
rxn10056_c0: NAD kinase (GTP) | NAD + GTP → H+ + NADP + GDP | cytosol | 2.7.1.23 | EABAIN_02040 | -
rxn10057_c0: NAD kinase (dATP) | NAD + dATP → H+ + NADP + dADP | cytosol | 2.7.1.23 | EABAIN_02040 | -
rxn10058_c0: NAD kinase (dGTP) | NAD + dGTP → H+ + NADP + dGDP | cytosol | 2.7.1.23 | EABAIN_02040 | -
rxn10059_c0: NAD kinase (dCTP) | NAD + dCTP → H+ + NADP + dCDP | cytosol | 2.7.1.23 | EABAIN_02040 | -
rxn10060_c0: NAD kinase (dTTP) | NAD + TTP → H+ + NADP + dTDP | cytosol | 2.7.1.23 | EABAIN_02040 | -
rxn13727_c0: NADH dehydrogenase (menaquinone-7 & 4 protons) | 5 H+ [cytosol] + NADH [cytosol] + Menaquinone 7 [cytosol] → NAD [cytosol] + 4 H+ [extracellular space] + mql7 [cytosol] | several | 7.1.1.2, 1.6.5.3 | EABAIN_01915 | -
rxn13729_c0: NADH dehydrogenase (methylmenaquinone-7 & 4 protons) | 5 H+ [cytosol] + NADH [cytosol] + methylmenaquinone 7 [cytosol] ⇌ NAD [cytosol] + 4 H+ [extracellular space] + methymenaquinol 7 [cytosol] | several | 7.1.1.2, 1.6.5.3 | EABAIN_01915 | -
rxn08971_c0: NADH dehydrogenase (menaquinone-8 & 0 protons) | H+ + NADH + Menaquinone 8 → NAD + Menaquinol 8 | cytosol | 7.1.1.2, 1.6.5.3 | EABAIN_01915 | -
rxn08973_c0: NADH dehydrogenase (menaquinone-8 & 3 protons) (periplasm) | NAD [cytosol] + 3 H+ [extracellular space] + Menaquinol 8 [cytosol] → 4 H+ [cytosol] + NADH [cytosol] + Menaquinone 8 [cytosol] | several | 7.1.1.2, 1.6.5.3 | EABAIN_01915 | -
rxn10123_c0: NADH dehydrogenase (menaquinone-8 & 2 protons) | 3 H+ [cytosol] + NADH [cytosol] + Menaquinone 8 [cytosol] → NAD [cytosol] + 2 H+ [extracellular space] + Menaquinol 8 [cytosol] | several | 7.1.1.2, 1.6.5.3 | EABAIN_01915 | -
rxn08974_c0: NADH dehydrogenase (demethylmenaquinone-8 & 3 protons) (periplasm) | NAD [cytosol] + 3 H+ [extracellular space] + 2-Demethylmenaquinol 8 [cytosol] → 4 H+ [cytosol] + NADH [cytosol] + 2-Demethylmenaquinone 8 [cytosol] | several | 7.1.1.2, 1.6.5.3 | EABAIN_01915 | -
rxn08976_c0: quinone reductase | H+ + NADH + 2-Demethylmenaquinone 8 → NAD + 2-Demethylmenaquinol 8 | cytosol | 7.1.1.2, 1.6.5.3 | EABAIN_00225 or EABAIN_01915 | -
rxn10124_c0: NADH dehydrogenase (demethylmenaquinone-8 & 2.8 protons) | 3.8 H+ [cytosol] + NADH [cytosol] + 2-Demethylmenaquinone 8 [cytosol] → NAD [cytosol] + 2.8 H+ [extracellular space] + 2-Demethylmenaquinol 8 [cytosol] | several | 7.1.1.2, 1.6.5.3 | EABAIN_01915 | -

Genes: EABAIN_02040, EABAIN_00225, EABAIN_01915, EABAIN_04430, EABAIN_04435